Carbon fixation in photosynthetic organisms in [Ruminococcus] sp. CAG:17 / Blautia sp. 2789STDY5608880 (metagenomic species pangenome msp_0065)
Subsystem of Gut microbiome atlas model msp_0065, a genome-scale metabolic model of [Ruminococcus] sp. CAG:17 / Blautia sp. 2789STDY5608880 (metagenomic species pangenome msp_0065). It holds 3 reactions.
The model file names no subsystems; reactions are grouped by the subsystem or pathway that their identifiers have in BiGG, VMH, KEGG or MetaCyc, so a group may be only a fragment of its pathway.

reaction | equation | compartment | EC | gene rule | PMID
D-Fructose 6-phosphate:D-glyceraldehyde-3-phosphate glycolaldehyde | D-fructose-6-phosphate + Glyceraldehyde3-phosphate <=> D-Xylulose5-phosphate + D-Erythrose4-phosphate | cytosol | 2.2.1.1 | - | -
Sedoheptulose 1,7-bisphosphate D-glyceraldehyde-3-phosphate-lyase | Sedoheptulose 1,7-bisphosphate <=> Glycerone-phosphate + D-Erythrose4-phosphate | cytosol | 4.1.2.13 | - | -
ATP:sedoheptulose 7-phosphate | ATP + Volemulose => ADP + Sedoheptulose7-phosphate | cytosol | 2.7.1.14 | - | -